One subsystem of Lactobacillus plantarum strain RI-191 (Tjmoutinho/Lactobacillus), a genome-scale metabolic model of Lactiplantibacillus plantarum: 3 reactions and 2 genes.
The model file names no subsystems; reactions are grouped by the subsystem or pathway that their identifiers have in BiGG, VMH, KEGG or MetaCyc, so a group may be only a fragment of its pathway.

1. rxn03366, EC 1.2.1.-
   H2O + NADP + 5-(2'-Formylethyl)-4,6-dihydroxypicolinate <=> NADPH + 2 H+ + 5-(2'-Carboxyethyl)-4,6-dihydroxypicolinate  (cytosol)
   Genes: 1590_._621_._peg_._2148

2. rxn03365, EC 1.2.1.-
   H2O + NAD + 5-(2'-Formylethyl)-4,6-dihydroxypicolinate <=> NADH + 2 H+ + 5-(2'-Carboxyethyl)-4,6-dihydroxypicolinate  (cytosol)
   Genes: 1590_._621_._peg_._2148

3. Indole-3-acetamide amidohydrolase, EC 3.5.1.4
   H2O + Indole-3-acetamide => NH3 + Indoleacetate  (cytosol)
   Genes: 1590_._621_._peg_._2495

Genes: 1590_._621_._peg_._2148, 1590_._621_._peg_._2495

Subsystem: Tryptophan metabolism